AGORA2 Salmonella enterica subsp enterica serovar Agona str 05 O 06: Tetrahydrobiopterin metabolism
Organism: Salmonella enterica subsp enterica serovar Agona str 05 O 06
3 reactions and 2 genes.

- 6,7-dihydrobiopterin + H+ + NADH -> NAD+ + 5,6,7,8-tetrahydrobiopterin in the cytosol. 6, 7-Dihydropteridine Reductase (EC 1.5.1.34), encoded by SA05_RS14245. MetaNetX MNXR97436.
- GTP + H2O -> 7,8-dihydroneopterin 3-triphosphate(4-) + Formate + H+ in the cytosol. GTP Cyclohydrolase I (EC 3.5.4.16), encoded by 1265678.3.3350_1.peg. Rhea 17476; KEGG R00424; MetaNetX MNXR100453.
- 6,7-dihydrobiopterin + H+ + NADPH -> NADP+ + 5,6,7,8-tetrahydrobiopterin in the cytosol. NADPH:6, 7-Dihydropteridine Oxidoreductase Ec:1.5.1.34, encoded by SA05_RS14245. MetaNetX MNXR105334.

Genes: SA05_RS14245, 1265678.3.3350_1.peg